One subsystem of Pseudomonas_aeruginosa_H27930_SEED_model (liaochen1988/Source_code_for_Pseudomonas_Metabolomics_Paper), a genome-scale metabolic model of Pseudomonas aeruginosa: 19 reactions and 18 genes.
The model file names no subsystems; reactions are grouped by the subsystem or pathway that their identifiers have in BiGG, VMH, KEGG or MetaCyc, so a group may be only a fragment of its pathway.

reaction | equation | compartment | EC | gene rule | PMID
(S)-3-Hydroxyhexadecanoyl-CoA:NAD+ oxidoreductase | NAD + (S)-3-Hydroxyhexadecanoyl-CoA <-> NADH + H+ + 3-Oxopalmitoyl-CoA | cytosol_0 | 1.1.1.211, 1.1.1.35 | ((fig|287.6617.peg.2039 or fig|287.6617.peg.5754 or fig|287.6617.peg.3545 or fig|287.6617.peg.3657 or fig|287.6617.peg.2577) and unknown gene) or (fig|287.6617.peg.2039 or fig|287.6617.peg.5754 or fig|287.6617.peg.2577 or fig|287.6617.peg.3657 or fig|287.6617.peg.3545) | -
myristoyl-CoA:acetylCoA C-myristoyltransferase | Acetyl-CoA + Myristoyl-CoA <-> CoA + 3-Oxopalmitoyl-CoA | cytosol_0 | 2.3.1.155, 2.3.1.16 | fig|287.6617.peg.2578 or fig|287.6617.peg.1110 or fig|287.6617.peg.5332 or fig|287.6617.peg.1584 or fig|287.6617.peg.3546 or fig|287.6617.peg.2040 | -
Hexanoyl-CoA:acetyl-CoA C-acyltransferase | Acetyl-CoA + Hexanoyl-CoA <-> CoA + 3-Oxooctanoyl-CoA | cytosol_0 | 2.3.1.16 | fig|287.6617.peg.1110 or fig|287.6617.peg.2578 or fig|287.6617.peg.5332 or fig|287.6617.peg.3546 or fig|287.6617.peg.1584 or fig|287.6617.peg.2040 | -
(S)-Hydroxyoctanoyl-CoA:NAD+ oxidoreductase | NAD + (S)-Hydroxyoctanoyl-CoA <-> NADH + H+ + 3-Oxooctanoyl-CoA | cytosol_0 | 1.1.1.211, 1.1.1.35 | ((fig|287.6617.peg.3545 or fig|287.6617.peg.2577 or fig|287.6617.peg.3657 or fig|287.6617.peg.5754 or fig|287.6617.peg.2039) and unknown gene) or (fig|287.6617.peg.2039 or fig|287.6617.peg.3545 or fig|287.6617.peg.3657 or fig|287.6617.peg.2577 or fig|287.6617.peg.5754) | -
(S)-Hydroxydecanoyl-CoA hydro-lyase | (S)-Hydroxydecanoyl-CoA <-> H2O + (2E)-Decenoyl-CoA | cytosol_0 | 4.2.1.17, 4.2.1.74 | fig|287.6617.peg.2321 or fig|287.6617.peg.2039 or fig|287.6617.peg.4718 or fig|287.6617.peg.2240 or fig|287.6617.peg.3545 or fig|287.6617.peg.5754 or fig|287.6617.peg.1612 or fig|287.6617.peg.4278 | -
(S)-3-Hydroxydodecanoyl-CoA hydro-lyase | (S)-3-Hydroxydodecanoyl-CoA <-> H2O + (2E)-Dodecenoyl-CoA | cytosol_0 | 4.2.1.17, 4.2.1.74 | fig|287.6617.peg.2039 or fig|287.6617.peg.4718 or fig|287.6617.peg.2240 or fig|287.6617.peg.2321 or fig|287.6617.peg.1612 or fig|287.6617.peg.4278 or fig|287.6617.peg.3545 or fig|287.6617.peg.5754 | -
(S)-3-Hydroxytetradecanoyl-CoA:NAD+ oxidoreductase | NAD + (S)-3-Hydroxytetradecanoyl-CoA <-> NADH + H+ + 3-Oxotetradecanoyl-CoA | cytosol_0 | 1.1.1.211, 1.1.1.35 | (unknown gene and (fig|287.6617.peg.5754 or fig|287.6617.peg.3657 or fig|287.6617.peg.2577 or fig|287.6617.peg.3545 or fig|287.6617.peg.2039)) or (fig|287.6617.peg.2039 or fig|287.6617.peg.3545 or fig|287.6617.peg.3657 or fig|287.6617.peg.2577 or fig|287.6617.peg.5754) | -
Lauroyl-CoA:acetyl-CoA C-acyltransferase | Acetyl-CoA + Lauroyl-CoA <-> CoA + 3-Oxotetradecanoyl-CoA | cytosol_0 | 2.3.1.16 | fig|287.6617.peg.1110 or fig|287.6617.peg.2578 or fig|287.6617.peg.5332 or fig|287.6617.peg.1584 or fig|287.6617.peg.3546 or fig|287.6617.peg.2040 | -
(S)-3-Hydroxyhexadecanoyl-CoA hydro-lyase | (S)-3-Hydroxyhexadecanoyl-CoA <-> H2O + (2E)-Hexadecenoyl-CoA | cytosol_0 | 4.2.1.17, 4.2.1.74 | fig|287.6617.peg.5754 or fig|287.6617.peg.3545 or fig|287.6617.peg.1612 or fig|287.6617.peg.4278 or fig|287.6617.peg.2321 or fig|287.6617.peg.4718 or fig|287.6617.peg.2240 or fig|287.6617.peg.2039 | -
(S)-Hydroxydecanoyl-CoA:NAD+ oxidoreductase | NAD + (S)-Hydroxydecanoyl-CoA <-> NADH + H+ + 3-Oxodecanoyl-CoA | cytosol_0 | 1.1.1.211, 1.1.1.35 | (unknown gene and (fig|287.6617.peg.2039 or fig|287.6617.peg.5754 or fig|287.6617.peg.3545 or fig|287.6617.peg.3657 or fig|287.6617.peg.2577)) or (fig|287.6617.peg.2039 or fig|287.6617.peg.5754 or fig|287.6617.peg.3545 or fig|287.6617.peg.2577 or fig|287.6617.peg.3657) | -
Octanoyl-CoA:acetyl-CoA C-acyltransferase | Acetyl-CoA + Octanoyl-CoA <-> CoA + 3-Oxodecanoyl-CoA | cytosol_0 | 2.3.1.16 | fig|287.6617.peg.1584 or fig|287.6617.peg.3546 or fig|287.6617.peg.2040 or fig|287.6617.peg.5332 or fig|287.6617.peg.2578 or fig|287.6617.peg.1110 | -
(S)-Hydroxyoctanoyl-CoA hydro-lyase | (S)-Hydroxyoctanoyl-CoA <-> H2O + (2E)-Octenoyl-CoA | cytosol_0 | 4.2.1.17, 4.2.1.74 | fig|287.6617.peg.4278 or fig|287.6617.peg.1612 or fig|287.6617.peg.3545 or fig|287.6617.peg.5754 or fig|287.6617.peg.2039 or fig|287.6617.peg.2240 or fig|287.6617.peg.4718 or fig|287.6617.peg.2321 | -
Decanoyl-CoA:acetyl-CoA C-acyltransferase | Acetyl-CoA + Decanoyl-CoA <-> CoA + 3-Oxododecanoyl-CoA | cytosol_0 | 2.3.1.16 | fig|287.6617.peg.2578 or fig|287.6617.peg.1110 or fig|287.6617.peg.2040 or fig|287.6617.peg.3546 or fig|287.6617.peg.1584 or fig|287.6617.peg.5332 | -
(S)-3-Hydroxydodecanoyl-CoA:NAD+ oxidoreductase | NAD + (S)-3-Hydroxydodecanoyl-CoA <-> NADH + H+ + 3-Oxododecanoyl-CoA | cytosol_0 | 1.1.1.211, 1.1.1.35 | ((fig|287.6617.peg.2039 or fig|287.6617.peg.5754 or fig|287.6617.peg.3545 or fig|287.6617.peg.2577 or fig|287.6617.peg.3657) and unknown gene) or (fig|287.6617.peg.3657 or fig|287.6617.peg.2577 or fig|287.6617.peg.3545 or fig|287.6617.peg.5754 or fig|287.6617.peg.2039) | -
(3S)-3-Hydroxyacyl-CoA:NAD+ oxidoreductase | NAD + (S)-3-Hydroxyacyl-CoA <-> NADH + H+ + 3-Oxoacyl-CoA | cytosol_0 | 1.1.1.-, 1.1.1.211, 1.1.1.35 | fig|287.6617.peg.2039 or fig|287.6617.peg.5754 or fig|287.6617.peg.3657 or fig|287.6617.peg.2577 or fig|287.6617.peg.3545 | -
(S)-Hydroxyhexanoyl-CoA:NAD+ oxidoreductase | NAD + (S)-Hydroxyhexanoyl-CoA <-> NADH + H+ + 3-Oxohexanoyl-CoA | cytosol_0 | 1.1.1.211, 1.1.1.35 | (unknown gene and (fig|287.6617.peg.2039 or fig|287.6617.peg.3545 or fig|287.6617.peg.2577 or fig|287.6617.peg.3657 or fig|287.6617.peg.5754)) or (fig|287.6617.peg.5754 or fig|287.6617.peg.3545 or fig|287.6617.peg.2577 or fig|287.6617.peg.3657 or fig|287.6617.peg.2039) | -
butanoyl CoA acetyl CoA C butanoyltransferase | Acetyl-CoA + Butyryl-CoA <-> CoA + 3-Oxohexanoyl-CoA | cytosol_0 | 2.3.1.16, 2.3.1.9 | (fig|287.6617.peg.3546 or fig|287.6617.peg.2040 or fig|287.6617.peg.1584 or fig|287.6617.peg.5332 or fig|287.6617.peg.1110 or fig|287.6617.peg.2578) or (fig|287.6617.peg.1110 or fig|287.6617.peg.2578 or fig|287.6617.peg.1460 or fig|287.6617.peg.3196 or fig|287.6617.peg.1584 or fig|287.6617.peg.3546) | -
(S)-3-Hydroxytetradecanoyl-CoA hydro-lyase | (S)-3-Hydroxytetradecanoyl-CoA <-> H2O + (2E)-Tetradecenoyl-CoA | cytosol_0 | 4.2.1.17, 4.2.1.74 | fig|287.6617.peg.2321 or fig|287.6617.peg.2240 or fig|287.6617.peg.4718 or fig|287.6617.peg.2039 or fig|287.6617.peg.5754 or fig|287.6617.peg.3545 or fig|287.6617.peg.4278 or fig|287.6617.peg.1612 | -
(S)-Hydroxyhexanoyl-CoA hydro-lyase | (S)-Hydroxyhexanoyl-CoA -> H2O + (2E)-Hexenoyl-CoA | cytosol_0 | 4.2.1.-, 4.2.1.17, 4.2.1.74 | unknown gene | -

Genes: fig|287.6617.peg.2039, fig|287.6617.peg.5754, fig|287.6617.peg.3545, fig|287.6617.peg.3657, fig|287.6617.peg.2577, fig|287.6617.peg.1110, fig|287.6617.peg.2578, fig|287.6617.peg.5332, fig|287.6617.peg.3546, fig|287.6617.peg.1584, fig|287.6617.peg.2040, fig|287.6617.peg.2321, fig|287.6617.peg.4718, fig|287.6617.peg.2240, fig|287.6617.peg.1612, fig|287.6617.peg.4278, fig|287.6617.peg.1460, fig|287.6617.peg.3196

Subsystem: Fatty acid elongation